Organism: Mus musculus
Category: Metabolic
Propagated by homology from PW041289

## Summary
A triglyceride (TG, triacylglycerol, TAG, or triacylglyceride) is an ester derived from glycerol and three fatty acids. Triglycerides are the main constituents of body fat in humans and other animals, as well as vegetable fat. They are also present in the blood to enable the bidirectional transference of adipose fat and blood glucose from the liver, and are a major component of human skin oils (Wikipedia). De novo biosynthesis of triglycerides is also known as the phosphatidic acid pathway, and it is mainly associated with the liver and adipose tissue. All membrane-localized enzymes are coloured dark green in the image. First, dihydroxyacetone phosphate (or glycerone phosphate) from glycolysis is used by the cytosolic enzyme glycerol-3-phosphate dehydrogenase [NAD(+)] to synthesize sn-glycerol 3-phosphate. Second, the mitochondrial outer membrane enzyme glycerol-3-phosphate acyltransferase esterifies an acyl-group to the sn-1 position of sn-glycerol 3-phosphate to form 1-acyl-sn-glycerol 3-phosphate (lysophosphatidic acid or LPA). The next three steps are localized to the endoplasmic reticulum membrane. The enzyme 1-acyl-sn-glycerol-3-phosphate acyltransferase converts LPA into phosphatidic acid (1,2-diacyl-sn-glycerol 3-phosphate) by esterifying an acyl-group to the sn-2 position of the glycerol backbone. Next, magnesium-dependent phosphatidate phosphatase catalyzes the conversion of phosphatidic acid into diacylglycerol. Last, the enzyme diacylglycerol O-acyltransferase synthesizes triacylglycerol from diacylglycerol and a fatty acyl-CoA.

## Reactions and transport
1. NADH + Dihydroxyacetone phosphate + Hydrogen Ion => NAD + Glycerol 3-phosphate; enzyme: Glycerol-3-phosphate dehydrogenase [NAD(+)], cytoplasmic (Gpd1)
2. Isoeicosanoyl-CoA + Glycerol 3-phosphate => Coenzyme A + LPA(i-20:0/0:0); enzyme: Glycerol-3-phosphate acyltransferase 1, mitochondrial (Gpam)
3. Transport: LPA(i-20:0/0:0) [Mitochondrial Outer Membrane] => LPA(i-20:0/0:0) [Endoplasmic Reticulum Membrane]
4. LPA(i-20:0/0:0) + Isododecanoyl-CoA => Coenzyme A + PA(i-20:0/i-12:0); enzyme: 1-acyl-sn-glycerol-3-phosphate acyltransferase beta (Agpat2)
5. PA(i-20:0/i-12:0) + Water => DG(i-20:0/i-12:0/0:0) + Phosphate; enzyme: Phosphatidate phosphatase LPIN1 (Lpin1)
6. Isoheneicosanoyl-CoA + DG(i-20:0/i-12:0/0:0) => Coenzyme A + TG(i-20:0/i-12:0/i-21:0); enzyme: Diacylglycerol O-acyltransferase 1 (Dgat1)

## Linked pathways
Glycolysis via Dihydroxyacetone phosphate

## Proteins
Diacylglycerol O-acyltransferase 1 (Dgat1, Q9Z2A7); Glycerol-3-phosphate acyltransferase 1, mitochondrial (Gpam, Q61586); Phosphatidate phosphatase LPIN1 (Lpin1, Q91ZP3); 1-acyl-sn-glycerol-3-phosphate acyltransferase beta (Agpat2, Q8K3K7); Glycerol-3-phosphate dehydrogenase [NAD(+)], cytoplasmic (Gpd1, P13707)

## Metabolites
Coenzyme A; DG(i-20:0/i-12:0/0:0); Dihydroxyacetone phosphate; Glycerol 3-phosphate; Hydrogen Ion; Isododecanoyl-CoA; Isoeicosanoyl-CoA; Isoheneicosanoyl-CoA; LPA(i-20:0/0:0); NAD; NADH; PA(i-20:0/i-12:0); Phosphate; TG(i-20:0/i-12:0/i-21:0); Water

## References
PMID 8944226

Pathway: De Novo Triacylglycerol Biosynthesis TG(i-20:0/i-12:0/i-21:0) (SMP0103889, PW104929)